# Biosynthesis of cofactors - Mycobacterium tuberculosis KZN 4207 (part 2 of 2)
KEGG pathway mtk01240
Organism: Mycobacterium tuberculosis KZN 4207 (Prokaryotes > Bacteria > Actinomycetota > Mycobacterium)
The steps and any description are KEGG's general ones. This genome's genes are matched to them by orthology.

Menaquinone biosynthesis, chorismate (+ polyprenyl-PP) => menaquinol (module M00116, partly present)
4. (1R,6R)-6-Hydroxy-2-succinylcyclohexa-2,4-diene-1-carboxylate => 2-Succinylbenzoate. 2-Succinylbenzoate + H2O <=> (1R,6R)-6-Hydroxy-2-succinylcyclohexa-2,4-diene-1-carboxylate (R04031, EC 4.2.1.113). Catalysed by o-succinylbenzoate synthase: TBSG_00564.
5. 2-Succinylbenzoate => 2-Succinylbenzoyl-CoA. ATP + 2-Succinylbenzoate + CoA <=> AMP + Diphosphate + 2-Succinylbenzoyl-CoA (R04030, EC 6.2.1.26). Catalysed by o-succinylbenzoate---CoA ligase: TBSG_00554.
6. 2-Succinylbenzoyl-CoA => 1,4-Dihydroxy-2-naphthoyl-CoA. 2-Succinylbenzoyl-CoA <=> 1,4-Dihydroxy-2-naphthoyl-CoA + H2O (R07263, EC 4.1.3.36). Catalysed by naphthoate synthase: TBSG_00560.
7. 1,4-Dihydroxy-2-naphthoyl-CoA => 1,4-Dihydroxy-2-naphthoate. 1,4-Dihydroxy-2-naphthoyl-CoA + H2O <=> 1,4-Dihydroxy-2-naphthoate + CoA (R07262, EC 3.1.2.28). Catalysed by 1,4-dihydroxy-2-naphthoyl-CoA hydrolase: TBSG_02158.
8. 1,4-Dihydroxy-2-naphthoate + all-trans-Polyprenyl diphosphate => Demethylmenaquinol. all-trans-Polyprenyl diphosphate + 1,4-Dihydroxy-2-naphthoate <=> Demethylmenaquinol + Diphosphate + CO2 (R10757, EC 2.5.1.74). Catalysed by 1,4-dihydroxy-2-naphthoate polyprenyltransferase: TBSG_00546.
9. Demethylmenaquinol => Menaquinol. Demethylmenaquinol + S-Adenosyl-L-methionine <=> Menaquinol + S-Adenosyl-L-homocysteine (R09736, EC 2.1.1.163). Catalysed by demethylmenaquinone methyltransferase / 2-methoxy-6-polyprenyl-1,4-benzoquinol methylase: TBSG_00569.

Tetrahydrofolate biosynthesis, mediated by ribA and trpF, GTP => THF (module M00840, partly present)
1. GTP => 2,5-Diamino-6-(5-phospho-D-ribosylamino)pyrimidin-4(3H)-one. Reaction R00425 (TBSG_02062, TBSG_02577), as in step 1 of module M00125.
2. 2,5-Diamino-6-(5-phospho-D-ribosylamino)pyrimidin-4(3H)-one => Dihydroneopterin phosphate. Reaction R11072. No gene is listed for this step.
3. Dihydroneopterin phosphate => 7,8-Dihydroneopterin. Reaction R04621. No gene is listed for this step.
4. 7,8-Dihydroneopterin => 6-(Hydroxymethyl)-7,8-dihydropterin. 7,8-Dihydroneopterin <=> Glycolaldehyde + 6-(Hydroxymethyl)-7,8-dihydropterin (R03504, EC 4.1.2.25). Catalysed by 7,8-dihydroneopterin aldolase/epimerase/oxygenase: TBSG_03672.
5. 6-(Hydroxymethyl)-7,8-dihydropterin => 6-Hydroxymethyl-7,8-dihydropterin diphosphate. ATP + 6-(Hydroxymethyl)-7,8-dihydropterin <=> AMP + 6-Hydroxymethyl-7,8-dihydropterin diphosphate (R03503, EC 2.7.6.3). Catalysed by 2-amino-4-hydroxy-6-hydroxymethyldihydropteridine diphosphokinase: TBSG_03671.
6. From the product of step 4: 6-(Hydroxymethyl)-7,8-dihydropterin => Dihydropteroate. 6-(Hydroxymethyl)-7,8-dihydropterin + 4-Aminobenzoate <=> Dihydropteroate + H2O (R03066, EC 2.5.1.15). Catalysed by dihydropteroate synthase: TBSG_03673.
7. From the product of step 5: 6-Hydroxymethyl-7,8-dihydropterin diphosphate => Dihydropteroate. 6-Hydroxymethyl-7,8-dihydropterin diphosphate + 4-Aminobenzoate <=> Diphosphate + Dihydropteroate (R03067, EC 2.5.1.15). Catalysed by dihydropteroate synthase: TBSG_03673.
8. Dihydropteroate => Dihydrofolate. ATP + Dihydropteroate + L-Glutamate <=> ADP + Orthophosphate + Dihydrofolate (R02237, EC 6.3.2.12, 6.3.2.17). Catalysed by dihydrofolate synthase / folylpolyglutamate synthase: TBSG_01535.
9. Dihydrofolate <=> Tetrahydrofolate. Tetrahydrofolate + NAD+ <=> Dihydrofolate + NADH + H+ (R00936, EC 1.5.1.3). Catalysed by dihydrofolate reductase: TBSG_01222. Alternatively: Tetrahydrofolate + NADP+ <=> Dihydrofolate + NADPH + H+ (R00939, EC 1.5.1.3). Catalysed by dihydrofolate reductase: TBSG_01222.

De novo pyrimidine biosynthesis, glutamine (+ PRPP) => UMP (module M00051, partly present)
1. L-Glutamine => Carbamoyl phosphate. 2 ATP + L-Glutamine + HCO3- + H2O <=> 2 ADP + Orthophosphate + L-Glutamate + Carbamoyl phosphate (R00575, EC 6.3.5.5). Catalysed by carbamoyl-phosphate synthase large subunit: TBSG_02609; carbamoyl-phosphate synthase small subunit: TBSG_02610.
2. Carbamoyl phosphate => N-Carbamoyl-L-aspartate. Carbamoyl phosphate + L-Aspartate <=> Orthophosphate + N-Carbamoyl-L-aspartate (R01397, EC 2.1.3.2). Catalysed by aspartate carbamoyltransferase catalytic subunit: TBSG_02613.
3. N-Carbamoyl-L-aspartate => (S)-Dihydroorotate. (S)-Dihydroorotate + H2O <=> N-Carbamoyl-L-aspartate (R01993, EC 3.5.2.3). Catalysed by dihydroorotase: TBSG_02612.
4. (S)-Dihydroorotate => Orotate. (S)-Dihydroorotate + Quinone <=> Orotate + Hydroquinone (R01868, EC 1.3.5.2). Catalysed by dihydroorotate dehydrogenase: TBSG_01854.
5. Orotate + 5-Phospho-alpha-D-ribose 1-diphosphate => Orotidine 5'-phosphate. Orotidine 5'-phosphate + Diphosphate <=> Orotate + 5-Phospho-alpha-D-ribose 1-diphosphate (R01870, EC 2.4.2.10). Catalysed by orotate phosphoribosyltransferase: TBSG_00386.
6. Orotidine 5'-phosphate => UMP. Orotidine 5'-phosphate <=> UMP + CO2 (R00965, EC 4.1.1.23). Catalysed by orotidine-5'-phosphate decarboxylase: TBSG_02608.

Thiamine biosynthesis, prokaryotes, AIR (+ DXP/glycine) => TMP/TPP (module M00895, partly present)
1. Sulfur-carrier protein => Adenylyl-[sulfur-carrier protein]. Reaction R07459. No gene is listed for this step.
2. Adenylyl-[sulfur-carrier protein] => Thiocarboxy-[sulfur-carrier protein]. Reaction R07461. No gene is listed for this step.
3. New starting compound: Glycine => Iminoglycine. Glycine + Oxygen <=> Iminoglycine + Hydrogen peroxide (R07463, EC 1.4.3.19). Catalysed by glycine oxidase: TBSG_00419.
4. 1-Deoxy-D-xylulose 5-phosphate + Iminoglycine + Thiocarboxy-[sulfur-carrier protein] => 2-[(2R,5Z)-2-Carboxy-4-methylthiazol-5(2H)-ylidene]ethyl phosphate. 1-Deoxy-D-xylulose 5-phosphate + Iminoglycine + Thiocarboxy-[sulfur-carrier protein] <=> 2-[(2R,5Z)-2-Carboxy-4-methylthiazol-5(2H)-ylidene]ethyl phosphate + Sulfur-carrier protein + 2 H2O (R10247, EC 2.8.1.10). Catalysed by thiazole synthase: TBSG_00421.
5. 2-[(2R,5Z)-2-Carboxy-4-methylthiazol-5(2H)-ylidene]ethyl phosphate => 2-(2-Carboxy-4-methylthiazol-5-yl)ethyl phosphate. Reaction R09977. No gene is listed for this step.
6. New starting compound: Aminoimidazole ribotide => 4-Amino-2-methyl-5-(phosphooxymethyl)pyrimidine. Aminoimidazole ribotide + S-Adenosyl-L-methionine <=> 4-Amino-2-methyl-5-(phosphooxymethyl)pyrimidine + 5'-Deoxyadenosine + L-Methionine + Formate + CO (R03472, EC 4.1.99.17). Catalysed by phosphomethylpyrimidine synthase: TBSG_00427.
7. 4-Amino-2-methyl-5-(phosphooxymethyl)pyrimidine => 4-Amino-5-hydroxymethyl-2-methylpyrimidine diphosphate. ATP + 4-Amino-2-methyl-5-(phosphooxymethyl)pyrimidine <=> ADP + 4-Amino-5-hydroxymethyl-2-methylpyrimidine diphosphate (R04509, EC 2.7.4.7). Catalysed by hydroxymethylpyrimidine/phosphomethylpyrimidine kinase: TBSG_00426.
8. 4-Amino-5-hydroxymethyl-2-methylpyrimidine diphosphate + 2-(2-Carboxy-4-methylthiazol-5-yl)ethyl phosphate => Thiamin monophosphate. 4-Amino-5-hydroxymethyl-2-methylpyrimidine diphosphate + 2-(2-Carboxy-4-methylthiazol-5-yl)ethyl phosphate <=> Thiamin monophosphate + Diphosphate + CO2 (R10712, EC 2.5.1.3). Catalysed by thiamine-phosphate pyrophosphorylase: TBSG_00418.
9. Thiamin monophosphate => Thiamin diphosphate. ATP + Thiamin monophosphate <=> ADP + Thiamin diphosphate (R00617, EC 2.7.4.16). Catalysed by thiamine-monophosphate kinase: TBSG_00999.

Molybdenum cofactor biosynthesis, GTP => molybdenum cofactor (module M00880, partly present)
1. GTP => (8S)-3',8-Cyclo-7,8-dihydroguanosine 5'-triphosphate. GTP + S-Adenosyl-L-methionine + Reduced acceptor <=> (8S)-3',8-Cyclo-7,8-dihydroguanosine 5'-triphosphate + 5'-Deoxyadenosine + L-Methionine + Acceptor (R09394, EC 4.1.99.22). Catalysed by GTP 3',8-cyclase: TBSG_00863, TBSG_03141.
2. (8S)-3',8-Cyclo-7,8-dihydroguanosine 5'-triphosphate => Precursor Z. (8S)-3',8-Cyclo-7,8-dihydroguanosine 5'-triphosphate + H2O <=> Precursor Z + Diphosphate (R11372, EC 4.6.1.17). Catalysed by cyclic pyranopterin monophosphate synthase: TBSG_00861, TBSG_03146, TBSG_03396.
3. Precursor Z => Molybdopterin. Precursor Z + 2 Thiocarboxy-[sulfur-carrier protein] <=> Molybdopterin + 2 Sulfur-carrier protein (R09395, EC 2.8.1.12). Catalysed by molybdopterin synthase catalytic subunit: TBSG_03144, TBSG_03183; MoaE-MoaD fusion protein: TBSG_03395.
4. Molybdopterin => Adenylated molybdopterin. Reaction R09726. No gene is listed for this step.
5. Adenylated molybdopterin => Molybdoenzyme molybdenum cofactor. Adenylated molybdopterin + Molybdate <=> Molybdoenzyme molybdenum cofactor + AMP + H2O (R09735, EC 2.10.1.1). Catalysed by molybdopterin molybdotransferase: TBSG_00442, TBSG_03014.

C1-unit interconversion, prokaryotes (module M00140, partly present)
1. Tetrahydrofolate => 5,10-Methylenetetrahydrofolate. 5,10-Methylenetetrahydrofolate + Glycine + H2O <=> Tetrahydrofolate + L-Serine (R00945, EC 2.1.2.1). Catalysed by glycine hydroxymethyltransferase: TBSG_00070, TBSG_02907.
2. 5,10-Methylenetetrahydrofolate <=> 5,10-Methenyltetrahydrofolate. 5,10-Methylenetetrahydrofolate + NADP+ <=> 5,10-Methenyltetrahydrofolate + NADPH (R01220, EC 1.5.1.5). Catalysed by methylenetetrahydrofolate dehydrogenase (NADP+) / methenyltetrahydrofolate cyclohydrolase: TBSG_03430.
3. 5,10-Methenyltetrahydrofolate <=> 10-Formyltetrahydrofolate. 5,10-Methenyltetrahydrofolate + H2O <=> 10-Formyltetrahydrofolate + H+ (R01655, EC 3.5.4.9). Catalysed by methylenetetrahydrofolate dehydrogenase (NADP+) / methenyltetrahydrofolate cyclohydrolase: TBSG_03430.
4. 10-Formyltetrahydrofolate => Tetrahydrofolate. Reaction R00943. No gene is listed for this step.

Further reactions
  Cobalt-sirohydrochlorin => Cobalt-factor III. Cobalt-sirohydrochlorin + S-Adenosyl-L-methionine <=> Cobalt-factor III + S-Adenosyl-L-homocysteine (R05808, EC 2.1.1.151). Catalysed by precorrin-2 C20-methyltransferase / precorrin-3B C17-methyltransferase: TBSG_01928.
  Cobalt-precorrin 4 => Cobalt-precorrin 5A. Cobalt-precorrin 4 + S-Adenosyl-L-methionine <=> Cobalt-precorrin 5A + S-Adenosyl-L-homocysteine (R05810, EC 2.1.1.271). Catalysed by precorrin-4/cobalt-precorrin-4 C11-methyltransferase: TBSG_01923.
  Cobalt-precorrin 6 => Cobalt-dihydro-precorrin 6. Cobalt-precorrin 6 + NADH + H+ <=> Cobalt-dihydro-precorrin 6 + NAD+ (R05812, EC 1.3.1.106). Catalysed by precorrin-6A/cobalt-precorrin-6A reductase: TBSG_01924.
  Cobalt-dihydro-precorrin 6 => Cobalt-precorrin 7. Cobalt-dihydro-precorrin 6 + S-Adenosyl-L-methionine <=> Cobalt-precorrin 7 + S-Adenosyl-L-homocysteine + CO2 (R07774, EC 2.1.1.196). Catalysed by precorrin-6B C5,15-methyltransferase / cobalt-precorrin-6B C5,C15-methyltransferase: TBSG_01922.
  Cobalt-precorrin 7 => Cobalt-precorrin 8. Cobalt-precorrin 7 + S-Adenosyl-L-methionine <=> Cobalt-precorrin 8 + S-Adenosyl-L-homocysteine (R07775, EC 2.1.1.289). Catalysed by precorrin-6B C5,15-methyltransferase / cobalt-precorrin-6B C5,C15-methyltransferase: TBSG_01922.
  Cobalt-precorrin 8 <=> Cobyrinate (R05814, EC 5.4.99.60). Catalysed by precorrin-8X/cobalt-precorrin-8 methylmutase: TBSG_01929.
  Cobyrinate => Cob(II)yrinate a,c diamide. Cobyrinate + 2 L-Glutamine + 2 ATP + 2 H2O <=> Cob(II)yrinate a,c diamide + 2 L-Glutamate + 2 ADP + 2 Orthophosphate (R05815, EC 6.3.5.11). Catalysed by cobyrinic acid a,c-diamide synthase: TBSG_01133.
  3-Ketoglutaryl-[acp] methyl ester => 3-Hydroxyglutaryl-[acp] methyl ester. 3-Ketoglutaryl-[acp] methyl ester + NADPH + H+ <=> 3-Hydroxyglutaryl-[acp] methyl ester + NADP+ (R10116, EC 1.1.1.100). Catalysed by 3-oxoacyl-[acyl-carrier protein] reductase: TBSG_00247, TBSG_02642.
  3-Ketopimeloyl-[acp] methyl ester => 3-Hydroxypimeloyl-[acp] methyl ester. 3-Ketopimeloyl-[acp] methyl ester + NADPH + H+ <=> 3-Hydroxypimeloyl-[acp] methyl ester + NADP+ (R10120, EC 1.1.1.100). Catalysed by 3-oxoacyl-[acyl-carrier protein] reductase: TBSG_00247, TBSG_02642.
  Chorismate <=> 4-Hydroxybenzoate. 4-Hydroxybenzoate + Pyruvate <=> Chorismate (R01302, EC 4.1.3.40). Catalysed by chorismate lyase: TBSG_01030.
  2-Methoxy-6-all-trans-polyprenyl-1,4-benzoquinol => 5-Methoxy-2-methyl-3-(all-trans-polyprenyl)benzene-1,4-diol. S-Adenosyl-L-methionine + 2-Methoxy-6-all-trans-polyprenyl-1,4-benzoquinol <=> S-Adenosyl-L-homocysteine + 5-Methoxy-2-methyl-3-(all-trans-polyprenyl)benzene-1,4-diol (R09737, EC 2.1.1.201). Catalysed by demethylmenaquinone methyltransferase / 2-methoxy-6-polyprenyl-1,4-benzoquinol methylase: TBSG_00569.
  D-Fructose 6-phosphate => D-Mannose 6-phosphate. D-Mannose 6-phosphate <=> D-Fructose 6-phosphate (R00772, EC 5.3.1.8). Catalysed by mannose-6-phosphate isomerase: TBSG_03326.
  D-Mannose 1-phosphate => GDP-mannose. GTP + D-Mannose 1-phosphate <=> Diphosphate + GDP-mannose (R00885, EC 2.7.7.13). Catalysed by mannose-1-phosphate guanylyltransferase: TBSG_03335.
  D-Glucose 1-phosphate => UDP-glucose. UTP + D-Glucose 1-phosphate <=> Diphosphate + UDP-glucose (R00289, EC 2.7.7.9). Catalysed by UTP--glucose-1-phosphate uridylyltransferase: TBSG_03015.
  UDP-glucose => UDP-glucuronate. UDP-glucose + H2O + 2 NAD+ <=> UDP-glucuronate + 2 NADH + 2 H+ (R00286, EC 1.1.1.22). Catalysed by UDPglucose 6-dehydrogenase: TBSG_00329.
  2-Oxo-3-hydroxy-4-phosphobutanoate <=> O-Phospho-4-hydroxy-L-threonine. O-Phospho-4-hydroxy-L-threonine + 2-Oxoglutarate <=> 2-Oxo-3-hydroxy-4-phosphobutanoate + L-Glutamate (R05085, EC 2.6.1.52). Catalysed by phosphoserine aminotransferase: TBSG_03126.
  Pyridoxine phosphate => Pyridoxal phosphate. Pyridoxine phosphate + Oxygen <=> Hydrogen peroxide + Pyridoxal phosphate (R00278, EC 1.4.3.5). Catalysed by pyridoxamine 5'-phosphate oxidase: TBSG_01374.
  (2S)-2-Phospholactate => (2S)-Lactyl-2-diphospho-5'-guanosine. (2S)-2-Phospholactate + GTP <=> (2S)-Lactyl-2-diphospho-5'-guanosine + Diphosphate (R09397, EC 2.7.7.68). Catalysed by 2-phospho-L-lactate/phosphoenolpyruvate guanylyltransferase: TBSG_00993.
  (2S)-Lactyl-2-diphospho-5'-guanosine + 7,8-Didemethyl-8-hydroxy-5-deazariboflavin => Coenzyme F420-0. 7,8-Didemethyl-8-hydroxy-5-deazariboflavin + (2S)-Lactyl-2-diphospho-5'-guanosine <=> Coenzyme F420-0 + GMP (R09398, EC 2.7.8.28). Catalysed by LPPG:FO 2-phospho-L-lactate transferase: TBSG_03332.
  3-Aminopropanal => beta-Alanine. 3-Aminopropanal + NAD+ + H2O <=> beta-Alanine + NADH + H+ (R00904, EC 1.2.1.3). Catalysed by aldehyde dehydrogenase (NAD+): TBSG_00150, TBSG_00226, TBSG_00788.
  8-Amino-7-(carboxyamino)nonanoate => Dethiobiotin. 8-Amino-7-(carboxyamino)nonanoate + ATP <=> Dethiobiotin + ADP + Orthophosphate (R12934, EC 6.3.3.3). Catalysed by dethiobiotin synthetase: TBSG_02420.
  L-Glutamate => gamma-L-Glutamyl-L-cysteine. ATP + L-Glutamate + L-Cysteine <=> ADP + Orthophosphate + gamma-L-Glutamyl-L-cysteine (R00894, EC 6.3.2.2). Catalysed by glutamate---cysteine ligase: TBSG_03771.
  D-Ribose 5-phosphate + D-Glyceraldehyde 3-phosphate + L-Glutamine => Pyridoxal phosphate. D-Ribose 5-phosphate + D-Glyceraldehyde 3-phosphate + L-Glutamine <=> Pyridoxal phosphate + L-Glutamate + 3 H2O + Orthophosphate (R10089, EC 4.3.3.6). Catalysed by pyridoxal 5'-phosphate synthase pdxS subunit: TBSG_01375; pyridoxal 5'-phosphate synthase pdxT subunit: TBSG_01377.
  Chorismate => 4-Amino-4-deoxychorismate. Chorismate + L-Glutamine <=> 4-Amino-4-deoxychorismate + L-Glutamate (R01716, EC 2.6.1.85). Catalysed by para-aminobenzoate synthetase component II: TBSG_00013; para-aminobenzoate synthetase component I: TBSG_03002.
  4-Amino-4-deoxychorismate => 4-Aminobenzoate. 4-Amino-4-deoxychorismate <=> 4-Aminobenzoate + Pyruvate (R05553, EC 4.1.3.38). Catalysed by 4-amino-4-deoxychorismate lyase: TBSG_00832.
  Heme => Heme O. Heme + H2O + trans,trans-Farnesyl diphosphate <=> Heme O + Diphosphate (R07411, EC 2.5.1.141). Catalysed by heme o synthase: TBSG_02542.
  Heme O => Heme A. Heme O + H2O + 2 Acceptor <=> Heme A + 2 Reduced acceptor (R07412, EC 1.17.99.9). Catalysed by heme a synthase: TBSG_02537.
  GTP => 7,8-Dihydroneopterin 3'-triphosphate. GTP + H2O <=> 7,8-Dihydroneopterin 3'-triphosphate + Formate (R00424, EC 3.5.4.16). Catalysed by GTP cyclohydrolase IA: TBSG_03674.
  4-Methyl-5-(2-phosphooxyethyl)thiazole + 4-Amino-5-hydroxymethyl-2-methylpyrimidine diphosphate => Thiamin monophosphate. 4-Amino-5-hydroxymethyl-2-methylpyrimidine diphosphate + 4-Methyl-5-(2-phosphooxyethyl)thiazole <=> Diphosphate + Thiamin monophosphate (R03223, EC 2.5.1.3). Catalysed by thiamine-phosphate pyrophosphorylase: TBSG_00418.
  NAD+ => NADP+. ATP + NAD+ <=> ADP + NADP+ (R00104, EC 2.7.1.23). Catalysed by NAD+ kinase: TBSG_02313.
  Dihydrofolate <=> Folate. Dihydrofolate + NAD+ <=> Folate + NADH + H+ (R02235, EC 1.5.1.3). Catalysed by dihydrofolate reductase: TBSG_01222.
  Folate => Tetrahydrofolate. Tetrahydrofolate + 2 NAD+ <=> Folate + 2 NADH + 2 H+ (R00937, EC 1.5.1.3). Catalysed by dihydrofolate reductase: TBSG_01222.
  Tetrahydrofolate <=> THF-L-glutamate. ATP + Tetrahydrofolate + L-Glutamate <=> ADP + Orthophosphate + THF-L-glutamate (R00942, EC 6.3.2.17). Catalysed by dihydrofolate synthase / folylpolyglutamate synthase: TBSG_01535.
  Folate => Tetrahydrofolate. Tetrahydrofolate + 2 NADP+ <=> Folate + 2 NADPH + 2 H+ (R00940, EC 1.5.1.3). Catalysed by dihydrofolate reductase: TBSG_01222.
  Dihydrofolate <=> Folate. Dihydrofolate + NADP+ <=> Folate + NADPH + H+ (R02236, EC 1.5.1.3). Catalysed by dihydrofolate reductase: TBSG_01222.
  4-Amino-5-hydroxymethyl-2-methylpyrimidine => 4-Amino-2-methyl-5-(phosphooxymethyl)pyrimidine. ATP + 4-Amino-5-hydroxymethyl-2-methylpyrimidine <=> ADP + 4-Amino-2-methyl-5-(phosphooxymethyl)pyrimidine (R03471, EC 2.7.1.49). Catalysed by hydroxymethylpyrimidine/phosphomethylpyrimidine kinase: TBSG_00426.
  Enzyme N6-(dihydrolipoyl)lysine <=> Enzyme N6-(lipoyl)lysine. Enzyme N6-(dihydrolipoyl)lysine + NAD+ <=> Enzyme N6-(lipoyl)lysine + NADH + H+ (R07618, EC 1.8.1.4). Catalysed by dihydrolipoyl dehydrogenase: TBSG_00469.
  L-Methionine => S-Adenosyl-L-methionine. Orthophosphate + Diphosphate + S-Adenosyl-L-methionine <=> ATP + L-Methionine + H2O (R00177, EC 2.5.1.6). Catalysed by S-adenosylmethionine synthetase: TBSG_02601.
  Nicotinamide => Nicotinate. Nicotinamide + H2O <=> Nicotinate + Ammonia (R01268, EC 3.5.1.19). Catalysed by nicotinamidase/pyrazinamidase: TBSG_01951.
  Nicotinate => Nicotinate D-ribonucleotide. Nicotinate D-ribonucleotide + Diphosphate + ADP + Orthophosphate <=> Nicotinate + 5-Phospho-alpha-D-ribose 1-diphosphate + ATP + H2O + H+ (R01724, EC 6.3.4.21). Catalysed by nicotinate phosphoribosyltransferase: TBSG_00584, TBSG_02662.
  Cob(I)alamin => Cobamide coenzyme. ATP + Cob(I)alamin <=> Triphosphate + Cobamide coenzyme (R01492, EC 2.5.1.17). Catalysed by cob(I)alamin adenosyltransferase: TBSG_02680; cob(I)alamin adenosyltransferase: TBSG_01132.
  L-Cysteine => [Enzyme]-S-sulfanylcysteine. [Enzyme]-cysteine + L-Cysteine <=> [Enzyme]-S-sulfanylcysteine + L-Alanine (R07460, EC 2.8.1.7). Catalysed by cysteine desulfurase: TBSG_00949.
  Reduced FMN => Dimethylbenzimidazole. Reduced FMN + Oxygen <=> Dimethylbenzimidazole + D-Erythrose 4-phosphate + H2O (R09083, EC 1.13.11.79). Catalysed by 5,6-dimethylbenzimidazole synthase: TBSG_00313.
  7,8-Dihydrobiopterin => Tetrahydrobiopterin. Tetrahydrobiopterin + NADP+ <=> 7,8-Dihydrobiopterin + NADPH + H+ (R11765, EC 1.5.1.3). Catalysed by dihydrofolate reductase: TBSG_01222.
  THF-polyglutamate <=> THF-polyglutamate. ATP + THF-polyglutamate(n) + L-Glutamate <=> ADP + Orthophosphate + THF-polyglutamate(n+1) (R04241, EC 6.3.2.17). Catalysed by dihydrofolate synthase / folylpolyglutamate synthase: TBSG_01535.

Modules complete in this genome
  Adenine ribonucleotide biosynthesis, IMP => ADP,ATP (M00049)
  Pyrimidine ribonucleotide biosynthesis, UMP => UDP/UTP,CDP/CTP (M00052)
  NAD biosynthesis, aspartate => quinolinate => NAD (M00115)
  Pantothenate biosynthesis, valine/L-aspartate => pantothenate (M00119)
  Coenzyme A biosynthesis, pantothenate => CoA (M00120)
  Cobalamin biosynthesis, cobyrinate a,c-diamide => cobalamin (M00122)
  Biotin biosynthesis, pimeloyl-ACP/CoA => biotin (M00123)
  Siroheme biosynthesis, glutamyl-tRNA => siroheme (M00846)
  Lipoic acid biosynthesis, plants and bacteria, octanoyl-ACP => dihydrolipoyl-E2/H (M00881)
  Heme biosynthesis, bacteria, glutamyl-tRNA => coproporphyrin III => heme (M00926)
  Pyridoxal phosphate biosynthesis, R5P + glyceraldehyde-3P + glutamine => pyridoxal-P (M00916)
